Porphyrin and chlorophyll metabolism in Loigolactobacillus backii
Subsystem of Lactobacillus backii strain TMW 1.1989 (Tjmoutinho/Lactobacillus), a genome-scale metabolic model of Loigolactobacillus backii. It holds 15 reactions and 4 genes.
The model file names no subsystems; reactions are grouped by the subsystem or pathway that their identifiers have in BiGG, VMH, KEGG or MetaCyc, so a group may be only a fragment of its pathway.

1. Coproporphyrinogen:oxygen oxidoreductase(decarboxylating), EC 1.3.3.3
   O2 + 2 H+ + CoproporphyrinogenIII ⇌ 2 H2O + 2 CO2 + ProtoporphyrinogenIX  (cytosol)
   Genes: 375175_._20_._peg_._1740

2. cobyrinate:L-glutamine amido-ligase (ADP-forming), EC 6.3.5.11
   2 H2O + 2 ATP + 2 L-Glutamine + Cobyrinate ⇌ 2 ADP + 2 Phosphate + 2 L-Glutamate + 2 H+ + Cob(II)yrinate diamide  (cytosol)
   Genes: 375175_._20_._peg_._214

3. L-Glutamate:tRNA(Glu) ligase (AMP-forming), EC 6.1.1.17, 6.1.1.24
   ATP + L-Glutamate + tRNA-Glu → PPi + AMP + H+ + L-Glutamyl-tRNA-Glu  (cytosol)
   Genes: 375175_._20_._peg_._1364

4. protoheme ferro-lyase (protoporphyrin-forming), EC 4.99.1.1
   Protoporphyrin + Fe2+ ⇌ Heme + 2 H+  (cytosol)
   Genes: 375175_._20_._peg_._557

5. Nicotinate-nucleotide:dimethylbenzimidazole phospho-D-ribosyltransferase, EC 2.4.2.21
   Nicotinate ribonucleotide + Dimethylbenzimidazole → H+ + Niacin + alpha-Ribazole 5'-phosphate  (cytosol)

6. alpha-ribazole 5-phosphate phosphatase, EC 3.1.3.73
   H2O + alpha-Ribazole 5'-phosphate → Phosphate + alpha-Ribazole  (cytosol)

7. Adenosylcobalamin 5'-phosphate synthase, EC 2.7.8.26
   alpha-Ribazole + Adenosylcobinamide-GDP → H+ + GMP + Calomide  (cytosol)

8. ATP:cobinamide Cobeta-adenosyltransferase, EC 2.5.1.17
   ATP + H+ + Cobinamide → Triphosphate + Adenosyl cobinamide  (cytosol)

9. Adenosyl cobinamide kinase, EC 2.7.1.156
   ATP + Adenosyl cobinamide → ADP + H+ + Adenosyl cobinamide phosphate  (cytosol)

10. Adenosyl cobinamide phosphate guanyltransferase, EC 2.7.7.62
   GTP + Adenosyl cobinamide phosphate → PPi + H+ + Adenosylcobinamide-GDP  (cytosol)

11. Uroporphyrinogen-III carboxy-lyase, EC 4.1.1.37
   4 CO2 + CoproporphyrinogenIII → 4 H+ + UroporphyrinogenIII  (cytosol)

12. S-Adenosyl-L-methionine:uroporphyrin-III C-methyltransferase, EC 2.1.1.107
   2 S-Adenosyl-L-methionine + UroporphyrinogenIII → 2 S-Adenosyl-homocysteine + H+ + Precorrin 2  (cytosol)

13. S-Adenosyl-L-methionine:uroporphyrin-III C-methyltransferase, EC 1.3.1.76
   NAD + Precorrin 2 → NADH + 2 H+ + Sirohydrochlorin  (cytosol)

14. S-Adenosyl-L-methionine:uroporphyrin-III C-methyltransferase, EC 4.99.1.4
   Sirohydrochlorin + Fe2+ → 2 H+ + Siroheme  (cytosol)

15. Protoporphyrinogen-IX:oxygen oxidoreductase, EC 1.3.3.4
   6 H2O + 2 Protoporphyrin → 3 O2 + 2 ProtoporphyrinogenIX  (cytosol)